Latilactobacillus_curvatus_ELA204096_testmultiplegenomes (TheMEMOLab/SalmonMicrobialGenomeAtlas_SMGA): Peptidoglycan biosynthesis
Organism: Latilactobacillus curvatus
8 reactions and 6 genes.
The model file names no subsystems; reactions are grouped by the subsystem or pathway that their identifiers have in BiGG, VMH, KEGG or MetaCyc, so a group may be only a fragment of its pathway.

reaction | equation | compartment | EC | gene rule | PMID
R_rxn02009: UDP N acetylmuramoyl L alanyl D glutamate L lysine gamma ligase ADP forming | ATP + UDP-N-acetylmuramoyl-L-alanyl-D-glutamate + L-Lysine => ADP + Phosphate + H+ + udpacmaadglys | cytosol | 6.3.2.7 | Latilactobacillus_curvatus_ELA204096__testmultiplegenomes.RAST.CDS.1088 | -
R_rxn03141: UDP N acetylmuramoyl L alanyl D glutamyl L lysine alanyl D alanine | ATP + D-Alanyl-D-alanine + UDP-N-acetylmuramoyl-L-alanyl-gamma-D-glutamyl-L-lysine => ADP + Phosphate + H+ + UDP-N-acetylmuramoyl-L-alanyl-gamma-D-glutamyl-L-lysyl-D-alanyl-D-alanine | cytosol | 6.3.2.10 | Latilactobacillus_curvatus_ELA204096__testmultiplegenomes.RAST.CDS.1413 | -
R_rxn03903: UDPMurAcoyl L Ala D gamma Glu L Lys D Ala D Ala undecaprenyl phosphate phospho N acetylmuramoyl pentapeptide transferase | UDP-N-acetylmuramoyl-L-alanyl-gamma-D-glutamyl-L-lysyl-D-alanyl-D-alanine + Undecaprenyl phosphate <=> UMP + Undecaprenyl-diphospho-N-acetylmuramoyl-L-alanyl-gamma-D-glutamyl-L-lysyl-D-alanyl-D-alanine | cytosol | 2.7.8.13 | Latilactobacillus_curvatus_ELA204096__testmultiplegenomes.RAST.CDS.1542 | -
R_rxn03933: UDP N acetyl D glucosamine N acetyl alpha D muramyloyl L Ala gamma D Glu L Lys D Ala D Ala diphosphoundecaprenol 4 beta N acetylglucosaminlytransferase | UDP-N-acetyl-D-glucosamine + Undecaprenyl-diphospho-N-acetylmuramoyl-L-alanyl-gamma-D-glutamyl-L-lysyl-D-alanyl-D-alanine <=> UDP + Undecaprenyl-diphospho-N-acetylmuramoyl-(N-acetylglucosamine)-L-alanyl-gamma-D-glutamyl-L-lysyl-D-alanyl-D-alanine | cytosol | 2.4.1.227 | Latilactobacillus_curvatus_ELA204096__testmultiplegenomes.RAST.CDS.1540 | -
R_rxn03407: Undecaprenyl diphospho N acetylmuramoyl N acetylglucosamine L alanyl gamma D glutamyl L lysyl D alanyl D alanine ammonia ligase ADP forming | ATP + Ammonium + Undecaprenyl-diphospho-N-acetylmuramoyl-(N-acetylglucosamine)-L-alanyl-gamma-D-glutamyl-L-lysyl-D-alanyl-D-alanine => ADP + Phosphate + H+ + Undecaprenyl-diphospho-N-acetylmuramoyl-(N-acetylglucosamine)-L-alanyl-D-isoglutaminyl-L-lysyl-D-alanyl-D-alanine | cytosol | 6.3.5.- | Latilactobacillus_curvatus_ELA204096__testmultiplegenomes.RAST.CDS.1313 | -
R_rxn03904: UDP N acetylmuramoyl L alanyl gamma D glutamyl meso 2 6 diaminopimeloyl D alanyl D alanine undecaprenyl phosphate phospho N acetylmuramoyl pentapeptide transferase | UDP-N-acetylmuramoyl-L-alanyl-D-glutamyl-meso-2,6-diaminopimeloyl-D-alanyl-D-alanine + Undecaprenyl phosphate <=> UMP + Undecaprenyl-diphospho-N-acetylmuramoyl-L-alanyl-D-glutamyl-meso-2,6-diaminopimeloyl-D-alanyl-D-alanine | cytosol | 2.7.8.13 | Latilactobacillus_curvatus_ELA204096__testmultiplegenomes.RAST.CDS.1542 | -
R_rxn03408: UDP N acetyl D glucosamine undecaprenyl diphospho N acetylmuramoyl L alanyl gamma D glutamyl meso 2 6 diaminopimeloyl D alanyl D alanine 4 beta N acetylglucosaminlytransferase | UDP-N-acetyl-D-glucosamine + Undecaprenyl-diphospho-N-acetylmuramoyl-L-alanyl-D-glutamyl-meso-2,6-diaminopimeloyl-D-alanyl-D-alanine <=> UDP + Undecaprenyl-diphospho-N-acetylmuramoyl-(N-acetylglucosamine)-L-ala-D-glu-meso-2,6-diaminopimeloyl-D-ala-D-ala | cytosol | 2.4.1.227 | Latilactobacillus_curvatus_ELA204096__testmultiplegenomes.RAST.CDS.1540 | -
R_rxn03901: undecaprenyl diphosphate phosphohydrolase | H2O + Undecaprenyl diphosphate => Phosphate + 2 H+ + Undecaprenyl phosphate | cytosol | 3.6.1.27 | Latilactobacillus_curvatus_ELA204096__testmultiplegenomes.RAST.CDS.100 | -

Genes: Latilactobacillus_curvatus_ELA204096__testmultiplegenomes.RAST.CDS.1088, Latilactobacillus_curvatus_ELA204096__testmultiplegenomes.RAST.CDS.1413, Latilactobacillus_curvatus_ELA204096__testmultiplegenomes.RAST.CDS.1313, Latilactobacillus_curvatus_ELA204096__testmultiplegenomes.RAST.CDS.1540, Latilactobacillus_curvatus_ELA204096__testmultiplegenomes.RAST.CDS.100, Latilactobacillus_curvatus_ELA204096__testmultiplegenomes.RAST.CDS.1542